AGORA 1.03 Butyricimonas virosa DSM 23226: genome-scale metabolic model of Butyricimonas virosa DSM 23226
AGORA reconstructs the metabolism of human gut microbes semi-automatically (Magnusdottir et al. 2017, PMID 27893703).

The model has 1221 reactions, 1094 metabolites and 621 genes. Metabolites by compartment: cytosol 975, extracellular space 119.

Subsystems (reactions, genes):
- Glycerophospholipid metabolism: 171, 19
- Fatty acid synthesis: 141, 16
- Transport, extracellular: 132, 55
- Exchange/demand reaction: 127, 103
- Nucleotide interconversion: 57, 25
- Cell wall biosynthesis: 33, 21
- Lipopolysaccharide biosynthesis: 30, 14
- Vitamin B12 metabolism: 28, 16
- Folate metabolism: 27, 20
- Glycolysis/gluconeogenesis: 24, 30
- Arginine and proline metabolism: 22, 18
- NAD metabolism: 19, 14
- Peptide metabolism: 18, 5
- Histidine metabolism: 17, 20
- Pentose phosphate pathway: 17, 20
- Valine, leucine, and isoleucine metabolism: 15, 8
- Ubiquinone and other terpenoid-quinone biosynthesis: 14, 8
- Pyrimidine synthesis: 14, 17
- Pyruvate metabolism: 13, 13
- Vitamin B2 metabolism: 13, 12
- Citric acid cycle: 13, 14
- Butanoate metabolism: 12, 8
- Aminosugar metabolism: 12, 20
- Glycine, serine, alanine, and threonine metabolism: 12, 18
- Pyrimidine catabolism: 12, 8
- CoA synthesis: 11, 10
- Purine synthesis: 11, 10
- Terpenoid backbone biosynthesis: 11, 8
- Lysine metabolism: 10, 9
- Purine catabolism: 10, 8
- Methionine and cysteine metabolism: 10, 7
- Alanine and aspartate metabolism: 10, 13
- Phenylalanine metabolism: 10, 10
- Reactions with no subsystem: 10, 22
- Fructose and mannose metabolism: 10, 10
- Vitamin B6 metabolism: 9, 7
- Propanoate metabolism: 8, 11
- Fatty acid oxidation: 8, 6
- Urea cycle: 8, 11
- Thiamine metabolism: 8, 12
- Glutamate metabolism: 8, 10
- Biotin metabolism: 7, 6
- Pentose and glucuronate interconversions: 6, 12
- Starch and sucrose metabolism: 6, 7
- Galactose metabolism: 5, 11
- beta-Alanine metabolism: 4, 4
- Tryptophan metabolism: 4, 3
- Glyoxylate and dicarboxylate metabolism: 4, 5
- Aminobenzoate degradation: 3, 5
- Glutathione metabolism: 3, 6
- Nucleotide salvage pathway: 3, 2
- Miscellaneous: 3, 1
- Inositol phosphate metabolism: 3, 1
- Unassigned: 3, 5
- ROS detoxification: 3, 8
- Cholesterol metabolism: 2, 1
- Nucleotide sugar metabolism: 2, 6
- Others: 2, 3
- Sulfur metabolism: 2, 2
- Benzoate degradation: 1, 1
- Methane metabolism: 1, 3
- Ascorbate and aldarate metabolism: 1, 4
- tRNA Charging: 1, 1
- Tetrahydrobiopterin metabolism: 1, 2
- Squalene and cholesterol synthesis: 1, 1
- Nitrogen metabolism: 1, 1
- Oxidative phosphorylation: 1, 1
- Carbon fixation in photosynthetic organisms: 1, 2
- Plant polysaccharide degradation: 1, 3
- Tyrosine metabolism: 1, 6

Biomass reaction biomass289: 0.0030965 10-Formyltetrahydrofolate + 0.0030965 2-Demethylmenaquinone 8 + 0.0030965 5-Methyltetrahydrofolate + 0.0030965 acyl carrier protein + 0.025011 Peptidoglycan polymer (n subunits) + 0.0030965 Adenosylcobalamin + 0.42793 L-alanine + 0.0030965 S-Adenosyl-L-methionine + 0.2467 L-argininium(1+) + 0.20083 L-asparagine + 0.20083 L-aspartate(1-) + 40.1102 ATP + 0.0030965 calcium(2+) + 0.0030965 Chloride + 0.010648 cardiolipin (tetraoctadecanoyl, n-C18:0) + 0.010648 cardiolipin (14-methyl-hexadecanoyl, anteiso-C17) + 0.010648 cardiolipin (15-methyl-hexadecanoyl, iso-C17) + 0.0030965 Coenzyme A + 0.0030965 Co2+ + 0.025011 core oligosaccharide lipid A + 0.084104 CTP + 0.0030965 Cu2+ + 0.076146 L-cysteine + 0.01849 dATP + 0.013554 dCTP + 0.013554 dGTP + DNA replication + 0.01849 dTTP + 0.0030965 Flavin adenine dinucleotide oxidized + 0.0030965 Fe2+ + 0.0030965 Fe3+ + 0.21909 L-glutamine + 0.21909 L-glutamate(1-) + 0.50987 Glycine + 0.0030965 Reduced glutathione + 0.13541 GTP + 35.5403 Water + 0.079264 L-histidine + 0.2418 L-isoleucine + 0.0030965 potassium + 0.37539 L-leucine + 0.28544 L-lysinium(1+) + 0.1278 L-methionine + 0.0030965 magnesium + 0.0030965 Mn2+ + 0.0030965 Menaquinone 8 + 0.0030965 Nicotinamide adenine dinucleotide + 0.0030965 Nicotinamide adenine dinucleotide phosphate + 0.010648 phosphatidylethanolamine (dioctadecanoyl, n-C18:0) + 0.010648 Phosphatidylethanolamine (14-methyl-hexadecanoyl, anteiso-C17) + 0.010648 Phosphatidylethanolamine (15-methyl-hexadecanoyl, iso-C17) + 0.010648 Phosphatidylglycerol (dioctadecanoyl, n-C18:0) + 0.010648 Phosphatidylglycerol (14-methyl-hexadecanoyl, anteiso-C17) + 0.010648 Phosphatidylglycerol (15-methyl-hexadecanoyl, iso-C17) + 0.15452 L-phenylalanine + 0.0030965 Protoheme + 0.18435 L-proline + Protein biosynthesis + 0.0030965 Putrescine + 0.0030965 Pyridoxal 5-phosphate + 0.0030965 Ubiquinone-8 + 0.0030965 Riboflavin + RNA transcription + 0.17946 L-serine + 0.0030965 Siroheme + 0.0030965 sulfate + 0.0030965 Spermidine + 0.0030965 5,6,7,8-Tetrahydrofolate + 0.0030965 Thiamine diphosphate + 0.21107 L-threonine + 0.047202 L-tryptophan + 0.12068 L-tyrosine + 0.025011 Undecaprenyl diphosphate + 0.090832 UTP + 0.35223 L-valine + 0.0030965 Zinc => 0.025011 Peptidoglycan polymer (n-1 subunits) + 40 ADP + 0.0030965 apoprotein + Produced biomass + 0.0030965 Cobinamide + 0.0030965 5,6-Dimethylbenzimidazole + 40 proton + 39.9969 hydrogenphosphate + 0.48461 Diphosphate